One subsystem of metaCycRxns (SysBioChalmers/RAVEN), a genome-scale metabolic model of an organism or community that the file does not name: 4 reactions.

reaction | equation | compartment | EC | gene rule | PMID
L-dopa O-methyltransferase | L-Dopa + S-Adenosyl-L-methionine => S-Adenosyl-homocysteine + 3-O-methyldopa + H+ | several | 2.1.1.6 | - | -
3-O-methyl-dopa transaminase | 2-Oxoglutarate + 3-O-methyldopa <=> 3-methoxy-4-hydroxyphenylpyruvate + L-Glutamate | several | - | - | -
homovanillate synthase | 3-methoxy-4-hydroxyphenylpyruvate => Homovanillate | several | - | - | 716472, 28856
3-methoxy 4-hydroxyphenylpyruvate reductase | 3-methoxy-4-hydroxyphenylpyruvate + NADH + H+ <=> 3-methoxy-4-hydroxyphenyllactate + NAD | several | - | - | 28856

Subsystem: L-dopa degradation